Glutathione metabolism in Bacillus wiedmannii BAG2X1 2
Subsystem of AGORA2 Bacillus wiedmannii BAG2X1 2, a genome-scale metabolic model of Bacillus wiedmannii BAG2X1 2, version 2.01. It holds 4 reactions and 7 genes.

- L-cysteinylglycine + H2O → L-cysteine + Glycine in the cytosol. Alanyl Aminopeptidase (Cys-Gly) (EC 3.4.11.1, 3.4.11.2, 3.4.11.23, 3.4.13.-, 3.4.13.18), encoded by (Bacillus_wiedmannii_BAG2X1_2__.RAST.CDS.4354 or Bacillus_wiedmannii_BAG2X1_2__.RAST.CDS.5721 or Bacillus_wiedmannii_BAG2X1_2__.RAST.CDS.212) or Bacillus_wiedmannii_BAG2X1_2__.RAST.CDS.647 or (Bacillus_wiedmannii_BAG2X1_2__.RAST.CDS.1389 or Bacillus_wiedmannii_BAG2X1_2__.RAST.CDS.1727) or Bacillus_wiedmannii_BAG2X1_2__.RAST.CDS.3387. Rhea 28786; KEGG R00899; MetaNetX MNXR95828.
- ATP + L-cysteine + L-glutamate → ADP + gamma-L-Glutamyl-L-cysteine + H+ + phosphate in the cytosol. Gamma-Glutamylcysteine Synthetase (EC 6.3.2.2), no gene assigned. Rhea 13288; KEGG R00894; MetaNetX MNXR100074.
- ATP + gamma-L-Glutamyl-L-cysteine + Glycine → ADP + Reduced glutathione + H+ + phosphate in the cytosol. Glutathione Synthetase (EC 6.3.2.3), no gene assigned. Rhea 13560; KEGG R00497; MetaNetX MNXR100450.
- L-cysteinylglycine + L-glutamate → Reduced glutathione + H2O in the cytosol. Gamma-glutamyltransferase (EC 2.3.2.2), no gene assigned. MetaNetX MNXR31648.

Genes: Bacillus_wiedmannii_BAG2X1_2__.RAST.CDS.4354, Bacillus_wiedmannii_BAG2X1_2__.RAST.CDS.5721, Bacillus_wiedmannii_BAG2X1_2__.RAST.CDS.212, Bacillus_wiedmannii_BAG2X1_2__.RAST.CDS.647, Bacillus_wiedmannii_BAG2X1_2__.RAST.CDS.1389, Bacillus_wiedmannii_BAG2X1_2__.RAST.CDS.1727, Bacillus_wiedmannii_BAG2X1_2__.RAST.CDS.3387